Phospholipid Biosynthesis in an organism or community that the file does not name
Subsystem of GintestinalisAssemblageBGS (maureencarey/paradigm), a genome-scale metabolic model of an organism or community that the file does not name. It holds 7 reactions and 8 genes.
The model file names no subsystems; reactions are grouped by the subsystem or pathway that their identifiers have in BiGG, VMH, KEGG or MetaCyc, so a group may be only a fragment of its pathway.

1. 1 phosphatidylinositol 3 kinase  yeast specific (PIN3K_SC)
   ATP + 0.01 Phosphatidyl 1D myo inositol yeast specific → ADP + H+ + 0.01 Phosphatidyl 1D myo 3 inositol yeast specific  (cytosol)
   Genes: GL50581_144-t26_1-p1 or GL50581_3614-t26_1-p1

2. Phosphatidylinositol 3 phosphate 5 kinase  yeast specfic (PI3P5K_SC)
   ATP + 0.01 Phosphatidyl 1D myo 3 inositol yeast specific → ADP + H+ + 0.01 1 Phosphatidyl D myo inositol 3 5 bisphosphate yeast specific  (cytosol)
   Genes: GL50581_4212-t26_1-p1

3. 1 phosphatidylinositol 3 5 bisphosphate 5 phosphatase  yeast specific (PI35BP5P_SC)
   H2O + 0.01 1 Phosphatidyl D myo inositol 3 5 bisphosphate yeast specific → Phosphate + 0.01 Phosphatidyl 1D myo 3 inositol yeast specific  (cytosol)
   Genes: GL50581_2449-t26_1-p1 or GL50581_3898-t26_1-p1

4. CDP Diacylglycerol synthetase  yeast specific (DASYN_SC)
   CTP + H+ + 0.01 Phosphatidate yeast specific → 0.01 CDPdiacylglycerol yeast specific + Diphosphate  (cytosol)
   Genes: GL50581_2649-t26_1-p1

5. Phosphatidylinositol 4 kinase  yeast specific (PIN4K_SC)
   ATP + 0.01 Phosphatidyl 1D myo inositol yeast specific → ADP + H+ + 0.01 Phosphatidyl 1D myo 4 inositol yeast specific  (cytosol)
   Genes: GL50581_1085-t26_1-p1

6. Phosphatidylinositol 4 phosphate 5 kinase  yeast specfic (PI4P5K_SC)
   ATP + 0.01 Phosphatidyl 1D myo 4 inositol yeast specific → ADP + H+ + 0.01 1 Phosphatidyl D myo inositol 4 5 bisphosphate yeast specific  (cytosol)
   Genes: GL50581_4088-t26_1-p1 or GL50581_4212-t26_1-p1

7. 1 phosphatidylinositol 4 5 bisphosphate 5 phosphatase  yeast specific (PI45BP5P_SC)
   H2O + 0.01 1 Phosphatidyl D myo inositol 4 5 bisphosphate yeast specific → Phosphate + 0.01 Phosphatidyl 1D myo 4 inositol yeast specific  (cytosol)
   Genes: GL50581_3898-t26_1-p1